KBase model GCF_000018145.1: Riboflavin metabolism
Organism: Dinoroseobacter shibae DFL 12 = DSM 16493
9 reactions and 6 genes.
The model file names no subsystems; reactions are grouped by the subsystem or pathway that their identifiers have in BiGG, VMH, KEGG or MetaCyc, so a group may be only a fragment of its pathway.

reaction | equation | compartment | EC | gene rule | PMID
rxn05040_c0: D-ribulose 5-phosphate formate-lyase (L-3,4-dihydroxybutan-2-one 4-phosphate-forming) | D-Ribulose5-phosphate => Formate + H+ + 3-4-dihydroxy-2-butanone4-phosphate | cytosol | 4.1.99.12 | DSHI_RS11440 and DSHI_RS00190 | -
rxn03080_c0: 5-amino-6-(D-ribitylamino)uracil butanedionetransferase | 4--1-D-Ribitylamino-5-aminouracil + 3-4-dihydroxy-2-butanone4-phosphate <=> 2 H2O + Phosphate + H+ + 6-7-Dimethyl-8--1-D-ribityllumazine | cytosol | 2.5.1.78 | DSHI_RS11435 | -
rxn00048_c0: 6,7-Dimethyl-8-(1-D-ribityl)lumazine:6,7-dimethyl-8-(1-D-ribityl)lumazine 2,3-butanediyltransferase | H+ + 2 6-7-Dimethyl-8--1-D-ribityllumazine => Riboflavin + 4--1-D-Ribitylamino-5-aminouracil | cytosol | 2.5.1.9 | DSHI_RS11445 | -
rxn00392_c0: ATP:riboflavin 5'-phosphotransferase | ATP + Riboflavin <=> ADP + FMN + H+ | cytosol | 2.7.1.26 | DSHI_RS14850 | -
rxn00122_c0: ATP:FMN adenylyltransferase | ATP + FMN => PPi + FAD | cytosol | 2.7.7.2 | DSHI_RS14850 | -
rxn00300_c0: GTP 7,8-8,9-dihydrolase (diphosphate-forming) | 3 H2O + GTP => PPi + Formate + 3 H+ + 2,5-Diamino-6-(5'-phosphoribosylamino)-4-pyrimidineone | cytosol | 3.5.4.25 | DSHI_RS11440 and DSHI_RS00190 | -
rxn02475_c0: 2,5-Diamino-6-hydroxy-4-(5-phosphoribosylamino)-pyrimidine 2-aminohydrolase | H2O + H+ + 2,5-Diamino-6-(5'-phosphoribosylamino)-4-pyrimidineone => NH3 + 5-Amino-6--5-phosphoribosylaminouracil | cytosol | 3.5.4.26 | DSHI_RS11465 | -
rxn02474_c0: 5-amino-6-(5-phosphoribitylamino)uracil:NADP+ 1'-oxidoreductase | NADP + 5-Amino-6--5-phosphoribitylaminouracil <=> NADPH + H+ + 5-Amino-6--5-phosphoribosylaminouracil | cytosol | 1.1.1.193 | DSHI_RS11465 | -
rxn05039_c0: pyrimidine phosphatase | H2O + 5-Amino-6--5-phosphoribitylaminouracil => Phosphate + 4--1-D-Ribitylamino-5-aminouracil | cytosol | 3.1.3.-, 3.1.3.104 | - | -